Path2Models BMID000000141427: Amino sugar and nucleotide sugar metabolism
Organism: Chlorobium tepidum (strain ATCC 49652 / DSM 12025 / TLS)
28 reactions and 33 genes.
The model assigns no subsystems; reactions are grouped by the KEGG pathway of their KEGG reaction, so a group may be only a fragment of its pathway. Arrows are two-way because the pipeline did not curate directions.

1. UDP-glucose 4-epimerase (MNXR55998_i), EC 5.1.3.2
   UDP-D-glucose(2-) <-> UDP-alpha-D-galactose  (intracellular)
   Genes: CT0024 or MetaCyc_GHN0_25_MONOMER

2. UDP-glucuronate 4-epimerase (MNXR5459_i), EC 5.1.3.6
   UDP-alpha-D-galacturonate <-> UDP-alpha-D-glucuronate(3-)  (intracellular)
   Genes: CT0230

3. UDP-glucose:NAD+ 6-oxidoreductase (MNXR24865_i), EC 1.1.1.22
   H2O + UDP-D-glucose(2-) + 2 NAD(+) <-> 3 H(+) + 2 NADH(2-) + UDP-alpha-D-glucuronate(3-)  (intracellular)
   Genes: CT1177 or MetaCyc_GHN0_241_MONOMER or MetaCyc_GHN0_1209_MONOMER

4. UDP-N-acetylmuramate:NADP+ oxidoreductase (MNXR56251_i), EC 1.1.1.158
   H(+) + NADH(2-) + UDP-N-acetyl-3-O-(1-carboxylatovinyl)-alpha-D-glucosamine <-> UDP-N-acetyl-alpha-D-muramate + NAD(+)  (intracellular)
   Genes: CT1228

5. R06894 (MNXR60312_i), EC 1.1.1.-
   H2O + 2 NAD(+) + UDP-N-acetyl-alpha-D-galactosamine <-> 2 H(+) + H(+) + 2 NADH(2-) + UDP-N-2-acetamido-2-deoxy-alpha-D-glucuronate  (intracellular)
   Genes: CT0227

6. GDP-D-mannose:NAD+ 6-oxidoreductase (MNXR6837_i), EC 1.1.1.132
   H2O + 2 NAD(+) + GDP-alpha-D-mannose <-> 3 H(+) + 2 NADH(2-) + GDP-D-mannuronate  (intracellular)
   Genes: MetaCyc_GHN0_241_MONOMER or MetaCyc_GHN0_1209_MONOMER

7. UDP-N-acetylmuramate:NADP+ oxidoreductase (MNXR55988_i), EC 1.1.1.158
   H(+) + UDP-N-acetyl-3-O-(1-carboxylatovinyl)-alpha-D-glucosamine + NADPH <-> NADP(+) + UDP-N-acetyl-alpha-D-muramate  (intracellular)
   Genes: CT1228 or MetaCyc_GHN0_1260_MONOMER

8. Phosphoenolpyruvate:UDP-N-acetyl-D-glucosamine 1-carboxyvinyl-transferase (MNXR55980_i), EC 2.5.1.7
   UDP-N-acetyl-alpha-D-glucosamine(2-) + phosphoenolpyruvate <-> UDP-N-acetyl-3-O-(1-carboxylatovinyl)-alpha-D-glucosamine + phosphate  (intracellular)
   Genes: CT0555 or MetaCyc_GHN0_580_MONOMER

9. chitobiose N-acetylglucosaminohydrolase (MNXR5635_i), EC 3.2.1.52
   N,N'-diacetylchitobiose + H2O <-> 2 N-acetyl-D-glucosamine  (intracellular)
   Genes: CT0090 or MetaCyc_GHN0_2166_MONOMER

10. phosphoenolpyruvate:N-acetyl-D-mannosamine-6-phosphate C-(1-carboxyvinyl)transferase (phosphate-hydrolysing, 2-carboxy-2-oxoethyl-forming) (MNXR54955_i), EC 2.5.1.56, 2.5.1.57
   N-acetyl-D-mannosamine-6-phosphate + H2O + phosphoenolpyruvate <-> N-acetylneuraminate-9-phosphate + phosphate  (intracellular)
   Genes: CT0825 or MetaCyc_GHN0_861_MONOMER

11. UDP-N-acetyl-D-glucosamine 2-epimerase (MNXR55977_i), EC 3.2.1.-, 3.2.1.183, 5.1.3.14
   H2O + UDP-N-acetyl-alpha-D-glucosamine(2-) <-> H(+) + UDP + N-acetyl-alpha-D-mannosamine  (intracellular)
   Genes: MetaCyc_GHN0_2136_MONOMER

12. phosphoenolpyruvate:N-acetyl-D-mannosamine C-(1-carboxyvinyl)transferase (phosphate-hydrolysing, 2-carboxy-2-oxoethyl-forming) (MNXR59284_i), EC 2.5.1.56, 4.1.3.19
   H2O + N-acetyl-alpha-D-mannosamine + phosphoenolpyruvate <-> N-acetylneuraminate + phosphate  (intracellular)
   Genes: CT0825

13. CTP:N-acetylneuraminate cytidylyltransferase (MNXR1223_i), EC 2.7.7.43
   H(+) + diphosphate(3-) + CMP-N-acetyl-beta-neuraminate <-> N-acetylneuraminate + CTP(3-)  (intracellular)
   Genes: CT1153

14. CTP:N-glycoloylneuraminate cytidylyltransferase (MNXR15600_i), EC 2.7.7.43
   H(+) + diphosphate(3-) + CMP-N-glycoloyl-beta-neuraminate(2-) <-> N-glycoloylneuraminate + CTP(3-)  (intracellular)
   Genes: CT1153

15. UDP-N-acetyl-D-glucosamine 2-epimerase (MNXR55976_i), EC 5.1.3.14
   UDP-N-acetyl-alpha-D-glucosamine(2-) <-> UDP-N-acetyl-alpha-D-mannosamine  (intracellular)
   Genes: MetaCyc_GHN0_2136_MONOMER

16. alpha-D-Glucose 6-phosphate ketol-isomerase (MNXR35757_i), EC 5.3.1.9
   beta-D-fructofuranose 6-phosphate(2-) <-> alpha-D-glucose 6-phosphate(2-)  (intracellular)
   Genes: CT0988 or MetaCyc_GHN0_1025_MONOMER

17. ATP:alpha-D-glucose 6-phosphotransferase (MNXR14890_i), EC 2.7.1.1, 2.7.1.2
   H(+) + alpha-D-glucose 6-phosphate(2-) + ADP <-> ATP + alpha-D-glucose  (intracellular)
   Genes: CT2007

18. Polyphosphate:D-glucose 6-phosphotransferase (MNXR14977_i), EC 2.7.1.63
   an oligophosphate + alpha-D-glucose <-> an oligophosphate + alpha-D-glucose 6-phosphate(2-)  (intracellular)
   Genes: CT2007

19. alpha-D-Glucose 1-phosphate 1,6-phosphomutase (MNXR34277_i), EC 5.4.2.10, 5.4.2.2, 5.4.2.5, 5.4.2.6, 5.4.2.8
   alpha-D-glucose 6-phosphate(2-) <-> alpha-D-glucose 1-phosphate(2-)  (intracellular)
   Genes: MetaCyc_GHN0_274_MONOMER or MetaCyc_GHN0_295_MONOMER

20. D-mannose-6-phosphate aldose-ketose-isomerase (MNXR35641_i), EC 5.3.1.8
   beta-D-fructofuranose 6-phosphate(2-) <-> D-mannopyranose 6-phosphate(2-)  (intracellular)
   Genes: CT0309 or MetaCyc_GHN0_326_MONOMER

21. D-mannose 6-phosphate 1,6-phosphomutase (MNXR4351_i), EC 5.4.2.8
   alpha-D-mannose 1-phosphate(2-) <-> D-mannopyranose 6-phosphate(2-)  (intracellular)
   Genes: CT0260 or MetaCyc_GHN0_274_MONOMER or MetaCyc_GHN0_295_MONOMER

22. GTP:alpha-D-mannose-1-phosphate guanylyltransferase (MNXR3412_i), EC 2.7.7.13
   H(+) + GTP + alpha-D-mannose 1-phosphate(2-) <-> diphosphate(3-) + GDP-alpha-D-mannose  (intracellular)
   Genes: CT0309 or CT2056 or CT2159 or MetaCyc_GHN0_2097_MONOMER or MetaCyc_GHN0_2206_MONOMER

23. GDP:D-mannose-1-phosphate guanylyltransferase (MNXR55693_i), EC 2.7.7.22
   H(+) + GDP-alpha-D-mannose + phosphate <-> H(+) + GDP(2-) + alpha-D-mannose 1-phosphate(2-)  (intracellular)
   Genes: CT0309 or CT2056 or CT2159 or MetaCyc_GHN0_2097_MONOMER or MetaCyc_GHN0_2206_MONOMER

24. UTP:N-acetyl-alpha-D-glucosamine-1-phosphate uridylyltransferase (MNXR5200_i), EC 2.7.7.23
   H(+) + diphosphate(3-) + UDP-N-acetyl-alpha-D-glucosamine(2-) <-> H(+) + UTP (3-) + N-acetyl-alpha-D-glucosamine 1-phosphate(2-)  (intracellular)
   Genes: CT0251 or MetaCyc_GHN0_265_MONOMER

25. Acetyl-CoA:D-glucosamine-1-phosphate N-acetyltransferase (MNXR2417_i), EC 2.3.1.157
   H(+) + CoA + N-acetyl-alpha-D-glucosamine 1-phosphate(2-) <-> acetyl-CoA(4-) + alpha-D-glucosamine 1-phosphate(1-)  (intracellular)
   Genes: MetaCyc_GHN0_265_MONOMER

26. D-Glucosamine 1-phosphate 1,6-phosphomutase (MNXR4183_i), EC 5.4.2.10, 5.4.2.2
   alpha-D-glucosamine 1-phosphate(1-) <-> 2-ammonio-2-deoxy-D-glucopyranose 6-phosphate(1-)  (intracellular)
   Genes: MetaCyc_GHN0_274_MONOMER

27. L-glutamine:D-fructose-6-phosphate isomerase (deaminating) (MNXR37162_i), EC 2.6.1.16
   L-glutamine zwitterion + beta-D-fructofuranose 6-phosphate(2-) <-> 2-ammonio-2-deoxy-D-glucopyranose 6-phosphate(1-) + L-glutamate  (intracellular)
   Genes: CT0130 or MetaCyc_GHN0_132_MONOMER

28. D-glucosamine-6-phosphate aminohydrolase (ketol isomerizing) (MNXR37125_i), EC 3.5.99.6
   H2O + 2-ammonio-2-deoxy-D-glucopyranose 6-phosphate(1-) <-> NH4(+) + beta-D-fructofuranose 6-phosphate(2-)  (intracellular)
   Genes: CT0130